SRR9205578.asm1 (Gibbons-Lab/2021_microbiome_course_data): Glycerophospholipid metabolism
Organism: an organism or community that the file does not name
110 reactions and 12 genes.
The model file names no subsystems; reactions are grouped by the subsystem or pathway that their identifiers have in BiGG, VMH, KEGG or MetaCyc, so a group may be only a fragment of its pathway.

reaction | equation | compartment | EC | gene rule | PMID
2 acyl acyl carrier protein glycerophospho glycerol acyltransferase  n C160 | 2-Acyl-sn-glycero-3-phosphoglycerol (n-C16:1) + Cis-hexadec-9-enoyl-[acyl-carrier protein] (n-C16:1) => Acyl carrier protein + Phosphatidylglycerol (dihexadec-9-enoyl, n-C16:1) | cytosol | - | k141_19_255 | -
2 acyl acyl carrier protein glycerophospho glycerol acyltransferase  n C160 | 2-Acyl-sn-glycero-3-phosphoethanolamine (n-C16:1) + Cis-hexadec-9-enoyl-[acyl-carrier protein] (n-C16:1) => Acyl carrier protein + Phosphatidylethanolamine (dihexadec-9enoyl, n-C16:1) | cytosol | - | k141_19_255 | -
2-acyl-glycerophospho-ethanolamine acyltransferase (n-C14:0) | 2-Acyl-sn-glycero-3-phosphoethanolamine (n-C14:0) + ATP + Tetradecanoate (n-C14:0) => AMP + Phosphatidylethanolamine (ditetradecanoyl, n-C14:0) + Diphosphate | cytosol | - | k141_23_3 | -
2-acyl-glycerophospho-ethanolamine acyltransferase (n-C16:0) | 2-Acyl-sn-glycero-3-phosphoethanolamine (n-C16:0) + ATP + Hexadecanoate (n-C16:0) => AMP + Phosphatidylethanolamine (dihexadecanoyl, n-C16:0) + Diphosphate | cytosol | 2.3.1.40 | k141_23_3 | -
2-acyl-glycerophospho-ethanolamine acyltransferase (n-C18:0) | 2-Acyl-sn-glycero-3-phosphoethanolamine (n-C18:0) + ATP + Octadecanoate (n-C18:0) => AMP + Phosphatidylethanolamine (dioctadecanoyl, n-C18:0) + Diphosphate | cytosol | 2.3.1.40 | k141_23_3 | -
2-acyl-glycerophospho-ethanolamine acyltransferase (n-C18:1) | 2-Acyl-sn-glycero-3-phosphoethanolamine (n-C18:1) + ATP + Octadecenoate (n-C18:1) => AMP + Phosphatidylethanolamine (dioctadec-11-enoyl, n-C18:1) + Diphosphate | cytosol | - | k141_23_3 | -
2-acyl-glycerophospho-glycerol acyltransferase (n-C14:0) | 2-Acyl-sn-glycero-3-phosphoglycerol (n-C14:0) + ATP + Tetradecanoate (n-C14:0) => AMP + Phosphatidylglycerol (ditetradecanoyl, n-C14:0) + Diphosphate | cytosol | - | k141_23_3 | -
2-acyl-glycerophospho-glycerol acyltransferase (n-C16:0) | 2-Acyl-sn-glycero-3-phosphoglycerol (n-C16:0) + ATP + Hexadecanoate (n-C16:0) => AMP + Phosphatidylglycerol (dihexadecanoyl, n-C16:0) + Diphosphate | cytosol | - | k141_23_3 | -
Cardiolipin synthase (n-C16:0) | 2 Phosphatidylglycerol (dihexadecanoyl, n-C16:0) <=> Cardiolipin (tetrahexadecanoyl, n-C16:0) + Glycerol | cytosol | - | k141_12_127 | -
2-acyl-glycerophospho-glycerol acyltransferase (n-C18:0) | 2-Acyl-sn-glycero-3-phosphoglycerol (n-C18:0) + ATP + Octadecanoate (n-C18:0) => AMP + Phosphatidylglycerol (dioctadecanoyl, n-C18:0) + Diphosphate | cytosol | - | k141_23_3 | -
2-acyl-glycerophospho-glycerol acyltransferase (n-C18:1) | 2-Acyl-sn-glycero-3-phosphoglycerol (n-C18:1) + ATP + Octadecenoate (n-C18:1) => AMP + Phosphatidylglycerol (dioctadec-11-enoyl, n-C18:1) + Diphosphate | cytosol | - | k141_23_3 | -
Acyl-(acyl carrier protein):phosphate acyltransferase (C12:0) | Dodecanoyl-ACP (n-C12:0ACP) + H+ + Phosphate => Acyl carrier protein + Dodecanoly-phosphate (n-C12:0) | cytosol | - | k141_17_5 or k141_19_319 | -
Acyl-phosphate:glycerol-3-phosphate acyltransferase (C12:0) | Dodecanoly-phosphate (n-C12:0) + Glycerol 3-phosphate => 1-dodecanoyl-sn-glycerol 3-phosphate + H+ + Phosphate | cytosol | - | k141_6_227 | -
1-tetradecanoyl-sn-glycerol 3-phosphate O-acyltransferase (n-C12:0) | 1-dodecanoyl-sn-glycerol 3-phosphate + Dodecanoyl-ACP (n-C12:0ACP) => Acyl carrier protein + 1,2-didodecanoyl-sn-glycerol 3-phosphate | cytosol | 2.3.1.51 | k141_6_12 | -
CDP-diacylglycerol synthetase (n-C12:0) | CTP + H+ + 1,2-didodecanoyl-sn-glycerol 3-phosphate => CDP-1,2-didodecanoylglycerol + Diphosphate | cytosol | 2.7.7.41 | k141_6_179 | -
Phosphatidylglycerol synthase (n-C12:0) | CDP-1,2-didodecanoylglycerol + Glycerol 3-phosphate => CMP + H+ + Phosphatidylglycerophosphate (didodecanoyl, n-C12:0) | cytosol | 2.7.8.5 | k141_45_43 | -
Phosphatidylserine syntase (n-C12:0) | CDP-1,2-didodecanoylglycerol + L-Serine => CMP + H+ + Phosphatidylserine (didodecanoyl, n-C12:0) | cytosol | 2.7.8.8 | k141_14_37 | -
Phosphatidylserine decarboxylase (n-C12:0) | H+ + Phosphatidylserine (didodecanoyl, n-C12:0) => CO2 + Phosphatidylethanolamine (didodecanoyl, n-C12:0) | cytosol | 4.1.1.65 | k141_23_69 | -
Acyl-(acyl carrier protein):phosphate acyltransferase (C14:1) | H+ + Phosphate + Cis-tetradec-7-enoyl-[acyl-carrier protein] (n-C14:1) => Acyl carrier protein + Tetradecanoyl-phosphate (n-C14:1) | cytosol | - | k141_17_5 or k141_19_319 | -
Acyl-phosphate:glycerol-3-phosphate acyltransferase (C14:1) | Glycerol 3-phosphate + Tetradecanoyl-phosphate (n-C14:1) => 1-tetradec-7-enoyl-sn-glycerol 3-phosphate + H+ + Phosphate | cytosol | - | k141_6_227 | -
1-tetradec-7-enoyl-sn-glycerol 3-phosphate O-acyltransferase (n-C14:1) | 1-tetradec-7-enoyl-sn-glycerol 3-phosphate + Cis-tetradec-7-enoyl-[acyl-carrier protein] (n-C14:1) => Acyl carrier protein + 1,2-ditetradec-7-enoyl-sn-glycerol 3-phosphate | cytosol | 2.3.1.51 | - | -
CDP-diacylglycerol synthetase (n-C14:1) | CTP + H+ + 1,2-ditetradec-7-enoyl-sn-glycerol 3-phosphate => CDP-1,2-ditetradec-7-enoylglycerol + Diphosphate | cytosol | 2.7.7.41 | - | -
Phosphatidylglycerol synthase (n-C14:1) | CDP-1,2-ditetradec-7-enoylglycerol + Glycerol 3-phosphate => CMP + H+ + Phosphatidylglycerophosphate (ditetradec-7-enoyl, n-C14:1) | cytosol | - | k141_45_43 | -
Phosphatidylserine syntase (n-C14:1) | CDP-1,2-ditetradec-7-enoylglycerol + L-Serine => CMP + H+ + Phosphatidylserine (ditetradec-7-enoyl, n-C14:1) | cytosol | - | k141_14_37 | -
Phosphatidylserine decarboxylase (n-C14:1) | H+ + Phosphatidylserine (ditetradec-7-enoyl, n-C14:1) => CO2 + Phosphatidylethanolamine (ditetradec-7-enoyl, n-C14:1) | cytosol | - | k141_23_69 | -
Acyl-(acyl carrier protein):phosphate acyltransferase (C16:1) | H+ + Cis-hexadec-9-enoyl-[acyl-carrier protein] (n-C16:1) + Phosphate => Acyl carrier protein + Hexadecanoyl-phosphate (n-C16:1) | cytosol | - | k141_17_5 or k141_19_319 | -
Acyl-phosphate:glycerol-3-phosphate acyltransferase (C16:1) | Glycerol 3-phosphate + Hexadecanoyl-phosphate (n-C16:1) => 1-hexadec-9-enoyl-sn-glycerol 3-phosphate + H+ + Phosphate | cytosol | - | k141_6_227 | -
1-hexadec-7-enoyl-sn-glycerol 3-phosphate O-acyltransferase (n-C16:1) | 1-hexadec-9-enoyl-sn-glycerol 3-phosphate + Cis-hexadec-9-enoyl-[acyl-carrier protein] (n-C16:1) => Acyl carrier protein + 1,2-dihexadec-9-enoyl-sn-glycerol 3-phosphate | cytosol | 2.3.1.51 | k141_6_12 | -
CDP-diacylglycerol synthetase (n-C16:1) | CTP + H+ + 1,2-dihexadec-9-enoyl-sn-glycerol 3-phosphate => CDP-1,2-dihexadec-9-enoylglycerol + Diphosphate | cytosol | 2.7.7.41 | k141_6_179 | -
Phosphatidylglycerol synthase (n-C16:1) | CDP-1,2-dihexadec-9-enoylglycerol + Glycerol 3-phosphate => CMP + H+ + Phosphatidylglycerophosphate (dihexadec-9-enoyl, n-C16:1) | cytosol | 2.7.8.5 | k141_45_43 | -
Phosphatidylserine syntase (n-C16:1) | CDP-1,2-dihexadec-9-enoylglycerol + L-Serine => CMP + H+ + Phosphatidylserine (dihexadec-9-enoyl, n-C16:1) | cytosol | 2.7.8.8 | k141_14_37 | -
Phosphatidylserine decarboxylase (n-C16:1) | H+ + Phosphatidylserine (dihexadec-9-enoyl, n-C16:1) => CO2 + Phosphatidylethanolamine (dihexadec-9enoyl, n-C16:1) | cytosol | 4.1.1.65 | k141_23_69 | -
Diacylglycerol kinase (n-C12:0) | 1,2-Diacyl-sn-glycerol (didodecanoyl, n-C12:0) + ATP => ADP + H+ + 1,2-didodecanoyl-sn-glycerol 3-phosphate | cytosol | - | - | -
Diacylglycerol kinase (n-C14:0) | 1,2-Diacyl-sn-glycerol (ditetradecanoyl, n-C14:0) + ATP => ADP + H+ + 1,2-ditetradecanoyl-sn-glycerol 3-phosphate | cytosol | - | - | -
CDP-diacylglycerol synthetase (n-C14:0) | CTP + H+ + 1,2-ditetradecanoyl-sn-glycerol 3-phosphate => CDP-1,2-ditetradecanoylglycerol + Diphosphate | cytosol | 2.7.7.41 | k141_6_179 | -
Phosphatidylglycerol synthase (n-C14:0) | CDP-1,2-ditetradecanoylglycerol + Glycerol 3-phosphate => CMP + H+ + Phosphatidylglycerophosphate (ditetradecanoyl, n-C14:0) | cytosol | - | k141_45_43 | -
Diacylglycerol kinase (n-C14:1) | 1,2-Diacyl-sn-glycerol (ditetradec-7-enoyl, n-C14:1) + ATP => ADP + H+ + 1,2-ditetradec-7-enoyl-sn-glycerol 3-phosphate | cytosol | - | - | -
Diacylglycerol kinase (n-C16:0) | 1,2-Diacyl-sn-glycerol (dihexadecanoyl, n-C16:0) + ATP => ADP + H+ + 1,2-dihexadecanoyl-sn-glycerol 3-phosphate | cytosol | 2.7.1.107 | - | -
CDP-diacylglycerol synthetase (n-C16:0) | CTP + H+ + 1,2-dihexadecanoyl-sn-glycerol 3-phosphate => CDP-1,2-dihexadecanoylglycerol + Diphosphate | cytosol | 2.7.7.41 | k141_6_179 | -
Phosphatidylglycerol synthase (n-C16:0) | CDP-1,2-dihexadecanoylglycerol + Glycerol 3-phosphate => CMP + H+ + Phosphatidylglycerophosphate (dihexadecanoyl, n-C16:0) | cytosol | 2.7.8.5 | k141_45_43 | -
Diacylglycerol kinase (n-C16:1) | 1,2-Diacyl-sn-glycerol (dihexadec-9-enoyl, n-C16:1) + ATP => ADP + H+ + 1,2-dihexadec-9-enoyl-sn-glycerol 3-phosphate | cytosol | - | - | -
Diacylglycerol kinase (n-C18:0) | 1,2-Diacyl-sn-glycerol (dioctadecanoyl, n-C18:0) + ATP => ADP + H+ + 1,2-dioctadecanoyl-sn-glycerol 3-phosphate | cytosol | - | - | -
CDP-diacylglycerol synthetase (n-C18:0) | CTP + H+ + 1,2-dioctadecanoyl-sn-glycerol 3-phosphate => CDP-1,2-dioctadecanoylglycerol + Diphosphate | cytosol | 2.7.7.41 | k141_6_179 | -
Phosphatidylglycerol synthase (n-C18:0) | CDP-1,2-dioctadecanoylglycerol + Glycerol 3-phosphate => CMP + H+ + Phosphatidylglycerophosphate (dioctadecanoyl, n-C18:0) | cytosol | 2.7.8.5 | k141_45_43 | -
Diacylglycerol kinase (n-C18:1) | 1,2-Diacyl-sn-glycerol (dioctadec-11-enoyl, n-C18:1) + ATP => ADP + H+ + 1,2-dioctadec-11-enoyl-sn-glycerol 3-phosphate | cytosol | - | - | -
CDP-diacylglycerol synthetase (n-C18:1) | CTP + H+ + 1,2-dioctadec-11-enoyl-sn-glycerol 3-phosphate => CDP-1,2-dioctadec-11-enoylglycerol + Diphosphate | cytosol | 2.7.7.41 | k141_6_179 | -
Phosphatidylglycerol synthase (n-C18:1) | CDP-1,2-dioctadec-11-enoylglycerol + Glycerol 3-phosphate => CMP + H+ + Phosphatidylglycerophosphate (dioctadec-11-enoyl, n-C18:1) | cytosol | 2.7.8.5 | k141_45_43 | -
Glycerol 3 phosphate dehydrogenase  NAD | Dihydroxyacetone phosphate + H+ + NADH <=> Glycerol 3-phosphate + NAD+ | cytosol | 1.1.1.8, 1.1.1.94 | k141_6_226 | -
Glycerol-3-phosphate acyltransferase (C12:0) | Dodecanoyl-ACP (n-C12:0ACP) + Glycerol 3-phosphate => 1-dodecanoyl-sn-glycerol 3-phosphate + Acyl carrier protein | cytosol | 2.3.1.15 | k141_17_5 or k141_19_319 | -
Glycerol-3-phosphate acyltransferase (C14:1) | Glycerol 3-phosphate + Cis-tetradec-7-enoyl-[acyl-carrier protein] (n-C14:1) => 1-tetradec-7-enoyl-sn-glycerol 3-phosphate + Acyl carrier protein | cytosol | 2.3.1.15 | k141_17_5 | -
Glycerol-3-phosphate acyltransferase (C16:1) | Glycerol 3-phosphate + Cis-hexadec-9-enoyl-[acyl-carrier protein] (n-C16:1) => 1-hexadec-9-enoyl-sn-glycerol 3-phosphate + Acyl carrier protein | cytosol | 2.3.1.15 | k141_17_5 or k141_19_319 or k141_6_227 | -
Lysophospholipase L2 (2-acylglycerophosphotidate, n-C12:0) | 2-dodecanoyl-sn-glycerol 3-phosphate + H2O => Dodecanoate (n-C12:0) + Glycerol 3-phosphate + 2 H+ | cytosol | 3.1.1.5 | - | -
2-acyl-glycerophospho-ethanolamine acyltransferase (n-C12:0) | 2-Acyl-sn-glycero-3-phosphoethanolamine (n-C12:0) + ATP + Dodecanoate (n-C12:0) => AMP + Phosphatidylethanolamine (didodecanoyl, n-C12:0) + Diphosphate | cytosol | - | k141_23_3 | -
2-acyl-glycerophospho-glycerol acyltransferase (n-C12:0) | 2-Acyl-sn-glycero-3-phosphoglycerol (n-C12:0) + ATP + Dodecanoate (n-C12:0) => AMP + Phosphatidylglycerol (didodecanoyl, n-C12:0) + Diphosphate | cytosol | - | k141_23_3 | -
Lysophospholipase L2 (2-acylglycerophosphotidate, n-C14:1) | 2-tetradec-7-enoyl-sn-glycerol 3-phosphate + H2O => Glycerol 3-phosphate + 2 H+ + Tetradecenoate (n-C14:1) | cytosol | 3.1.1.5 | - | -
2-acyl-glycerophospho-ethanolamine acyltransferase (n-C14:1) | 2-Acyl-sn-glycero-3-phosphoethanolamine (n-C14:1) + ATP + Tetradecenoate (n-C14:1) => AMP + Phosphatidylethanolamine (ditetradec-7-enoyl, n-C14:1) + Diphosphate | cytosol | - | k141_23_3 | -
2-acyl-glycerophospho-glycerol acyltransferase (n-C14:1) | 2-Acyl-sn-glycero-3-phosphoglycerol (n-C14:1) + ATP + Tetradecenoate (n-C14:1) => AMP + Phosphatidylglycerol (ditetradec-7-enoyl, n-C14:1) + Diphosphate | cytosol | - | k141_23_3 | -
Lysophospholipase L2 (2-acylglycerophosphotidate, n-C16:1) | 2-hexadec-9-enoyl-sn-glycerol 3-phosphate + H2O => Glycerol 3-phosphate + 2 H+ + Hexadecenoate (n-C16:1) | cytosol | - | - | -
2-acyl-glycerophospho-ethanolamine acyltransferase (n-C16:1) | 2-Acyl-sn-glycero-3-phosphoethanolamine (n-C16:1) + ATP + Hexadecenoate (n-C16:1) => AMP + Phosphatidylethanolamine (dihexadec-9enoyl, n-C16:1) + Diphosphate | cytosol | - | k141_23_3 | -
2-acyl-glycerophospho-glycerol acyltransferase (n-C16:1) | 2-Acyl-sn-glycero-3-phosphoglycerol (n-C16:1) + ATP + Hexadecenoate (n-C16:1) => AMP + Phosphatidylglycerol (dihexadec-9-enoyl, n-C16:1) + Diphosphate | cytosol | - | k141_23_3 | -
Lysophospholipase L2 (2-acylglycerophosphoethanolamine, n-C14:1) | 2-Acyl-sn-glycero-3-phosphoethanolamine (n-C14:1) + H2O => Sn-Glycero-3-phosphoethanolamine + H+ + Tetradecenoate (n-C14:1) | cytosol | - | - | -
Glycerophosphodiester phosphodiesterase (Glycerophosphoethanolamine) | Sn-Glycero-3-phosphoethanolamine + H2O => Ethanolamine + Glycerol 3-phosphate + H+ | cytosol | 3.1.4.2, 3.1.4.46 | - | -
Lysophospholipase L2 (2-acylglycerophosphoethanolamine, n-C16:1) | 2-Acyl-sn-glycero-3-phosphoethanolamine (n-C16:1) + H2O => Sn-Glycero-3-phosphoethanolamine + H+ + Hexadecenoate (n-C16:1) | cytosol | - | - | -
Phosphatidylglycerol phosphate phosphatase (periplasm, n-C14:0) | H2O + Phosphatidylglycerophosphate (didodecanoyl, n-C12:0) => Phosphatidylglycerol (didodecanoyl, n-C12:0) + Phosphate | periplasm | 3.1.3.27 | - | -
Cardiolipin synthase (periplasmic, n-C12:0) | 2 Phosphatidylglycerol (didodecanoyl, n-C12:0) <=> Cardiolipin (tetradodecanoyl, n-C12:0) + Glycerol | periplasm | - | k141_12_127 | -
Cardiolipin hydrolase (periplasm, n-C12:0) | Cardiolipin (tetradodecanoyl, n-C12:0) + H2O => H+ + 1,2-didodecanoyl-sn-glycerol 3-phosphate + Phosphatidylglycerol (didodecanoyl, n-C12:0) | periplasm | - | - | -
Phosphatidate phosphatase (periplasmic, n-C12:0) | H2O + 1,2-didodecanoyl-sn-glycerol 3-phosphate => 1,2-Diacyl-sn-glycerol (didodecanoyl, n-C12:0) + Phosphate | periplasm | - | - | -
Phospholipase A1 (phosphatidate, n-C12:0) (periplasm) | H2O + 1,2-didodecanoyl-sn-glycerol 3-phosphate => 2-dodecanoyl-sn-glycerol 3-phosphate + Dodecanoate (n-C12:0) | periplasm | 3.1.1.32 | - | -
Phospholipase A1 (phosphatidylglycerol, n-C12:0) (periplasm) | H2O + Phosphatidylglycerol (didodecanoyl, n-C12:0) => 2-Acyl-sn-glycero-3-phosphoglycerol (n-C12:0) + Dodecanoate (n-C12:0) + H+ | periplasm | - | - | -
Cardiolipin synthase (periplasmic, n-C14:0) | 2 Phosphatidylglycerol (ditetradecanoyl, n-C14:0) <=> Cardiolipin (tetratetradecanoyl, n-C14:0) + Glycerol | periplasm | - | k141_12_127 | -
Cardiolipin hydrolase (periplasm, n-C14:0) | Cardiolipin (tetratetradecanoyl, n-C14:0) + H2O => H+ + 1,2-ditetradecanoyl-sn-glycerol 3-phosphate + Phosphatidylglycerol (ditetradecanoyl, n-C14:0) | periplasm | - | - | -
Phosphatidate phosphatase (periplasmic, n-C14:0) | H2O + 1,2-ditetradecanoyl-sn-glycerol 3-phosphate => 1,2-Diacyl-sn-glycerol (ditetradecanoyl, n-C14:0) + Phosphate | periplasm | - | - | -
Phospholipase A1 (phosphatidylglycerol, n-C14:0) (periplasm) | H2O + Phosphatidylglycerol (ditetradecanoyl, n-C14:0) => 2-Acyl-sn-glycero-3-phosphoglycerol (n-C14:0) + H+ + Tetradecanoate (n-C14:0) | periplasm | - | - | -
Cardiolipin synthase (periplasmic, n-C14:1) | 2 Phosphatidylglycerol (ditetradec-7-enoyl, n-C14:1) <=> Cardiolipin (tetratetradec-7-enoyl, n-C14:1) + Glycerol | periplasm | - | k141_12_127 | -
Cardiolipin hydrolase (periplasm, n-C14:1) | Cardiolipin (tetratetradec-7-enoyl, n-C14:1) + H2O => H+ + 1,2-ditetradec-7-enoyl-sn-glycerol 3-phosphate + Phosphatidylglycerol (ditetradec-7-enoyl, n-C14:1) | periplasm | - | - | -
Phosphatidate phosphatase (periplasmic, n-C14:1) | H2O + 1,2-ditetradec-7-enoyl-sn-glycerol 3-phosphate => 1,2-Diacyl-sn-glycerol (ditetradec-7-enoyl, n-C14:1) + Phosphate | periplasm | - | - | -
Phospholipase A1 (phosphatidate, n-C14:1) (periplasm) | H2O + 1,2-ditetradec-7-enoyl-sn-glycerol 3-phosphate => 2-tetradec-7-enoyl-sn-glycerol 3-phosphate + Tetradecenoate (n-C14:1) | periplasm | 3.1.1.32 | - | -
Phospholipase A1 (phosphatidylglycerol, n-C14:1) (periplasm) | H2O + Phosphatidylglycerol (ditetradec-7-enoyl, n-C14:1) => 2-Acyl-sn-glycero-3-phosphoglycerol (n-C14:1) + H+ + Tetradecenoate (n-C14:1) | periplasm | - | - | -
Cardiolipin synthase (periplasmic, n-C16:0) | 2 Phosphatidylglycerol (dihexadecanoyl, n-C16:0) <=> Cardiolipin (tetrahexadecanoyl, n-C16:0) + Glycerol | periplasm | - | k141_12_127 | -
Cardiolipin hydrolase (periplasm, n-C16:0) | Cardiolipin (tetrahexadecanoyl, n-C16:0) + H2O => H+ + 1,2-dihexadecanoyl-sn-glycerol 3-phosphate + Phosphatidylglycerol (dihexadecanoyl, n-C16:0) | periplasm | - | - | -
Phosphatidate phosphatase (periplasmic, n-C16:0) | H2O + 1,2-dihexadecanoyl-sn-glycerol 3-phosphate => 1,2-Diacyl-sn-glycerol (dihexadecanoyl, n-C16:0) + Phosphate | periplasm | 3.1.3.4 | - | -
Phospholipase A1 (phosphatidylglycerol, n-C16:0) (periplasm) | H2O + Phosphatidylglycerol (dihexadecanoyl, n-C16:0) => 2-Acyl-sn-glycero-3-phosphoglycerol (n-C16:0) + H+ + Hexadecanoate (n-C16:0) | periplasm | - | - | -
Cardiolipin synthase (periplasmic, n-C16:1) | 2 Phosphatidylglycerol (dihexadec-9-enoyl, n-C16:1) <=> Cardiolipin (tetrahexadec-9-enoyl, n-C16:1) + Glycerol | periplasm | - | k141_12_127 | -
Cardiolipin hydrolase (periplasm, n-C16:1) | Cardiolipin (tetrahexadec-9-enoyl, n-C16:1) + H2O => H+ + 1,2-dihexadec-9-enoyl-sn-glycerol 3-phosphate + Phosphatidylglycerol (dihexadec-9-enoyl, n-C16:1) | periplasm | - | - | -
Phosphatidate phosphatase (periplasmic, n-C16:1) | H2O + 1,2-dihexadec-9-enoyl-sn-glycerol 3-phosphate => 1,2-Diacyl-sn-glycerol (dihexadec-9-enoyl, n-C16:1) + Phosphate | periplasm | - | - | -
Phospholipase A1 (phosphatidate, n-C16:1) (periplasm) | H2O + 1,2-dihexadec-9-enoyl-sn-glycerol 3-phosphate => 2-hexadec-9-enoyl-sn-glycerol 3-phosphate + Hexadecenoate (n-C16:1) | periplasm | - | - | -
Phospholipase A1 (phosphatidylglycerol, n-C16:1) (periplasm) | H2O + Phosphatidylglycerol (dihexadec-9-enoyl, n-C16:1) => 2-Acyl-sn-glycero-3-phosphoglycerol (n-C16:1) + H+ + Hexadecenoate (n-C16:1) | periplasm | - | - | -
Cardiolipin synthase (periplasmic, n-C18:0) | 2 Phosphatidylglycerol (dioctadecanoyl, n-C18:0) <=> Cardiolipin (tetraoctadecanoyl, n-C18:0) + Glycerol | periplasm | - | k141_12_127 | -
Cardiolipin hydrolase (periplasm, n-C18:0) | Cardiolipin (tetraoctadecanoyl, n-C18:0) + H2O => H+ + 1,2-dioctadecanoyl-sn-glycerol 3-phosphate + Phosphatidylglycerol (dioctadecanoyl, n-C18:0) | periplasm | - | - | -
Phosphatidate phosphatase (periplasmic, n-C18:0) | H2O + 1,2-dioctadecanoyl-sn-glycerol 3-phosphate => 1,2-Diacyl-sn-glycerol (dioctadecanoyl, n-C18:0) + Phosphate | periplasm | - | - | -
Phospholipase A1 (phosphatidylglycerol, n-C18:0) (periplasm) | H2O + Phosphatidylglycerol (dioctadecanoyl, n-C18:0) => 2-Acyl-sn-glycero-3-phosphoglycerol (n-C18:0) + H+ + Octadecanoate (n-C18:0) | periplasm | - | - | -
Cardiolipin synthase (periplasmic, n-C18:1) | 2 Phosphatidylglycerol (dioctadec-11-enoyl, n-C18:1) <=> Cardiolipin (tetraoctadec-11-enoyl, n-C18:1) + Glycerol | periplasm | - | k141_12_127 | -
Cardiolipin hydrolase (periplasm, n-C18:1) | Cardiolipin (tetraoctadec-11-enoyl, n-C18:1) + H2O => H+ + 1,2-dioctadec-11-enoyl-sn-glycerol 3-phosphate + Phosphatidylglycerol (dioctadec-11-enoyl, n-C18:1) | periplasm | - | - | -
Phosphatidate phosphatase (periplasmic, n-C18:1) | H2O + 1,2-dioctadec-11-enoyl-sn-glycerol 3-phosphate => 1,2-Diacyl-sn-glycerol (dioctadec-11-enoyl, n-C18:1) + Phosphate | periplasm | - | - | -
Phospholipase A1 (phosphatidylglycerol, n-C18:1) (periplasm) | H2O + Phosphatidylglycerol (dioctadec-11-enoyl, n-C18:1) => 2-Acyl-sn-glycero-3-phosphoglycerol (n-C18:1) + H+ + Octadecenoate (n-C18:1) | periplasm | - | - | -
Phosphatidylglycerol phosphate phosphatase (periplasm, n-C14:0) | H2O + Phosphatidylglycerophosphate (ditetradecanoyl, n-C14:0) => Phosphatidylglycerol (ditetradecanoyl, n-C14:0) + Phosphate | periplasm | - | - | -
Phosphatidylglycerol phosphate phosphatase (periplasm, n-C14:1) | H2O + Phosphatidylglycerophosphate (ditetradec-7-enoyl, n-C14:1) => Phosphatidylglycerol (ditetradec-7-enoyl, n-C14:1) + Phosphate | periplasm | - | - | -
Phosphatidylglycerol phosphate phosphatase (periplasm, n-C16:0) | H2O + Phosphatidylglycerophosphate (dihexadecanoyl, n-C16:0) => Phosphatidylglycerol (dihexadecanoyl, n-C16:0) + Phosphate | periplasm | 3.1.3.27 | - | -
Phosphatidylglycerol phosphate phosphatase (periplasm, n-C16:1) | H2O + Phosphatidylglycerophosphate (dihexadec-9-enoyl, n-C16:1) => Phosphatidylglycerol (dihexadec-9-enoyl, n-C16:1) + Phosphate | periplasm | 3.1.3.27 | - | -
Phosphatidylglycerol phosphate phosphatase (periplasm, n-C18:0) | H2O + Phosphatidylglycerophosphate (dioctadecanoyl, n-C18:0) => Phosphatidylglycerol (dioctadecanoyl, n-C18:0) + Phosphate | periplasm | 3.1.3.27 | - | -
Phosphatidylglycerol phosphate phosphatase (periplasm, n-C18:1) | H2O + Phosphatidylglycerophosphate (dioctadec-11-enoyl, n-C18:1) => Phosphatidylglycerol (dioctadec-11-enoyl, n-C18:1) + Phosphate | periplasm | 3.1.3.27 | - | -
Phospholipase A1 (phosphatidylethanolamine, n-C12:0) (periplasm) | H2O + Phosphatidylethanolamine (didodecanoyl, n-C12:0) => 2-Acyl-sn-glycero-3-phosphoethanolamine (n-C12:0) + Dodecanoate (n-C12:0) + H+ | periplasm | - | - | -
Phospholipase A1 (phosphatidylethanolamine, n-C14:0) (periplasm) | H2O + Phosphatidylethanolamine (ditetradecanoyl, n-C14:0) => 2-Acyl-sn-glycero-3-phosphoethanolamine (n-C14:0) + H+ + Tetradecanoate (n-C14:0) | periplasm | - | - | -
Phospholipase A1 (phosphatidylethanolamine, n-C14:1) (periplasm) | H2O + Phosphatidylethanolamine (ditetradec-7-enoyl, n-C14:1) => 2-Acyl-sn-glycero-3-phosphoethanolamine (n-C14:1) + H+ + Tetradecenoate (n-C14:1) | periplasm | - | - | -
Phospholipase A1 (phosphatidylethanolamine, n-C16:0) (periplasm) | H2O + Phosphatidylethanolamine (dihexadecanoyl, n-C16:0) => 2-Acyl-sn-glycero-3-phosphoethanolamine (n-C16:0) + H+ + Hexadecanoate (n-C16:0) | periplasm | 3.1.1.32 | - | -
Phospholipase A1 (phosphatidylethanolamine, n-C16:1) (periplasm) | H2O + Phosphatidylethanolamine (dihexadec-9enoyl, n-C16:1) => 2-Acyl-sn-glycero-3-phosphoethanolamine (n-C16:1) + H+ + Hexadecenoate (n-C16:1) | periplasm | - | - | -
Phospholipase A1 (phosphatidylethanolamine, n-C18:0) (periplasm) | H2O + Phosphatidylethanolamine (dioctadecanoyl, n-C18:0) => 2-Acyl-sn-glycero-3-phosphoethanolamine (n-C18:0) + H+ + Octadecanoate (n-C18:0) | periplasm | 3.1.1.32 | - | -
Phospholipase A1 (phosphatidylethanolamine, n-C18:1) (periplasm) | H2O + Phosphatidylethanolamine (dioctadec-11-enoyl, n-C18:1) => 2-Acyl-sn-glycero-3-phosphoethanolamine (n-C18:1) + H+ + Octadecenoate (n-C18:1) | periplasm | - | - | -
Phospholipase A2 (phosphatidylethanolamine, n-C12:0) (periplasm) | H2O + Phosphatidylethanolamine (didodecanoyl, n-C12:0) => 1-Acyl-sn-glycero-3-phosphoethanolamine (n-C12:0) + Dodecanoate (n-C12:0) + H+ | periplasm | - | - | -
Lysophospholipase L1 (2-acylglycerophosphoethanolamine, n-C12:0) (periplasm) | 1-Acyl-sn-glycero-3-phosphoethanolamine (n-C12:0) + H2O => Dodecanoate (n-C12:0) + Sn-Glycero-3-phosphoethanolamine + H+ | periplasm | - | - | -

Genes: k141_19_255, k141_23_3, k141_17_5, k141_19_319, k141_6_12, k141_6_227, k141_12_127, k141_6_179, k141_6_226, k141_45_43, k141_23_69, k141_14_37